One subsystem of Empty model structure (CompBtBs/COBRAxy), a genome-scale metabolic model of an organism or community that the file does not name: 1 reaction.

Boundary reactions, extracellular, leaves the system: sperminex.

Subsystem: ['Spermine exchange']